Cardiolipin Biosynthesis CL(18:0/20:1(11Z)/22:1(13Z)/22:1(13Z)) (SMP0099308, PW100331)

Organism: Drosophila melanogaster
Category: Metabolic

Steps:
1. NADH + Dihydroxyacetone phosphate + Hydrogen Ion => NAD + Glycerol 3-phosphate; enzyme: Glycerol-3-phosphate dehydrogenase [NAD(+)], cytoplasmic (Gpdh)
2. Stearoyl-CoA + Glycerol 3-phosphate => Coenzyme A + LPA(18:0/0:0); enzyme: BcDNA.GH07066 (mino)
3. LPA(18:0/0:0) + Gondoyl-CoA => Coenzyme A + PA(18:0/20:1(11Z)); enzyme: 1-acyl-sn-glycerol-3-phosphate acyltransferase (Agpat1)
4. Transport: PA(18:0/20:1(11Z)) [Mitochondrial Outer Membrane] => PA(18:0/20:1(11Z)) [Mitochondrial Inner Membrane]
5. Cytidine triphosphate + PA(18:0/20:1(11Z)) => CDP-DG(18:0/20:1(11Z)) + Pyrophosphate; enzyme: Phosphatidate cytidylyltransferase (CdsA-RA); EC 2.7.7.41
6. CDP-DG(18:0/20:1(11Z)) + Glycerol 3-phosphate => Cytidine monophosphate + PGP(18:0/20:1(11Z)); enzyme: CDP-diacylglycerol--glycerol-3-phosphate 3-phosphatidyltransferase (PL D); EC 2.7.8.5
7. Water + PGP(18:0/20:1(11Z)) => PG(18:0/20:1(11Z)) + Phosphate; enzyme: Phosphatidylglycerophosphatase and protein-tyrosine phosphatase 1 (PTPMT1)
8. CDP-DG(22:1(13Z)/22:1(13Z)) + PG(18:0/20:1(11Z)) => Cytidine monophosphate + CL(18:0/20:1(11Z)/22:1(13Z)/22:1(13Z)); enzyme: Probable cardiolipin synthase (CMP-forming) (CLS)

Linked pathways:
Glycolysis via Dihydroxyacetone phosphate

Proteins:
Phosphatidate cytidylyltransferase (CdsA-RA, B6IDT4); BcDNA.GH07066 (mino, Q9Y137); 1-acyl-sn-glycerol-3-phosphate acyltransferase (Agpat1, Q9VYJ4); Glycerol-3-phosphate dehydrogenase [NAD(+)], cytoplasmic (Gpdh, Q9VML0); CDP-diacylglycerol--glycerol-3-phosphate 3-phosphatidyltransferase (PL D, Q9VE36); Phosphatidylglycerophosphatase and protein-tyrosine phosphatase 1 (PTPMT1, Q9VCI6); Probable cardiolipin synthase (CMP-forming) (CLS, Q9VBN4)

Metabolites:
CDP-DG(18:0/20:1(11Z)); CDP-DG(22:1(13Z)/22:1(13Z)); CL(18:0/20:1(11Z)/22:1(13Z)/22:1(13Z)); Coenzyme A; Cytidine monophosphate; Cytidine triphosphate; Dihydroxyacetone phosphate; Glycerol 3-phosphate; Gondoyl-CoA; Hydrogen Ion; LPA(18:0/0:0); NAD; NADH; PA(18:0/20:1(11Z)); PG(18:0/20:1(11Z)); PGP(18:0/20:1(11Z)); Phosphate; Pyrophosphate; Stearoyl-CoA; Water

Summary:
Cardiolipin (CL) is an important component of the inner mitochondrial membrane where it constitutes about 20% of the total lipid composition. It is essential for the optimal function of numerous enzymes that are involved in mitochondrial energy metabolism (Wikipedia). Cardiolipin biosynthesis occurs mainly in the mitochondria, but there also exists an alternative synthesis route for CDP-diacylglycerol that takes place in the endoplasmic reticulum. This second route may supplement this pathway. All membrane-localized enzymes are coloured dark green in the image. First, dihydroxyacetone phosphate (or glycerone phosphate) from glycolysis is used by the cytosolic enzyme glycerol-3-phosphate dehydrogenase [NAD(+)] to synthesize sn-glycerol 3-phosphate. Second, the mitochondrial outer membrane enzyme glycerol-3-phosphate acyltransferase esterifies an acyl-group to the sn-1 position of sn-glycerol 3-phosphate to form 1-acyl-sn-glycerol 3-phosphate (lysophosphatidic acid or LPA). Third, the enzyme 1-acyl-sn-glycerol-3-phosphate acyltransferase converts LPA into phosphatidic acid (PA or 1,2-diacyl-sn-glycerol 3-phosphate) by esterifying an acyl-group to the sn-2 position of the glycerol backbone. PA is then transferred to the inner mitochondrial membrane to continue cardiolipin synthesis. Fourth, magnesium-dependent phosphatidate cytidylyltransferase catalyzes the conversion of PA into CDP-diacylglycerol. Fifth, CDP-diacylglycerol--glycerol-3-phosphate 3-phosphatidyltransferase synthesizes phosphatidylglycerophosphate (PGP). Sixth, phosphatidylglycerophosphatase and protein-tyrosine phosphatase dephosphorylates PGP to form phosphatidylglycerol (PG). Last, cardiolipin synthase catalyzes the synthesis of cardiolipin by transferring a phosphatidyl group from a second CDP-diacylglycerol to PG. It requires a divalent metal cation cofactor.